# Histidine metabolism - Pseudomonas sp. CCOS 191
KEGG pathway psec00340
Organism: Pseudomonas sp. CCOS 191 (Prokaryotes > Bacteria > other Gammaproteobacteria > Pseudomonas)
The steps and any description are KEGG's general ones. This genome's genes are matched to them by orthology.
Class: Metabolism > Amino acid metabolism

## Histidine biosynthesis, PRPP => histidine (module M00026, complete in this genome)
(1) 5-Phospho-alpha-D-ribose 1-diphosphate <=> 1-(5-Phospho-D-ribosyl)-ATP. 1-(5-Phospho-D-ribosyl)-ATP + Diphosphate <=> ATP + 5-Phospho-alpha-D-ribose 1-diphosphate (R01071, EC 2.4.2.17). Catalysed by ATP phosphoribosyltransferase: hisG (CCOS191_4322); ATP phosphoribosyltransferase regulatory subunit: hisZ (CCOS191_0597).
(2) 1-(5-Phospho-D-ribosyl)-ATP => Phosphoribosyl-AMP. 1-(5-Phospho-D-ribosyl)-ATP + H2O <=> Phosphoribosyl-AMP + Diphosphate (R04035, EC 3.6.1.31). Catalysed by phosphoribosyl-ATP pyrophosphohydrolase: hisE (CCOS191_0473).
(3) Phosphoribosyl-AMP => 5-(5-Phospho-D-ribosylaminoformimino)-1-(5-phosphoribosyl)-imidazole-4-carboxamide. Phosphoribosyl-AMP + H2O <=> 5-(5-Phospho-D-ribosylaminoformimino)-1-(5-phosphoribosyl)-imidazole-4-carboxamide (R04037, EC 3.5.4.19). Catalysed by phosphoribosyl-AMP cyclohydrolase: hisI (CCOS191_0474).
(4) 5-(5-Phospho-D-ribosylaminoformimino)-1-(5-phosphoribosyl)-imidazole-4-carboxamide <=> N-(5'-Phospho-D-1'-ribulosylformimino)-5-amino-1-(5''-phospho-D-ribosyl)-4-imidazolecarboxamide (R04640, EC 5.3.1.16). Catalysed by phosphoribosylformimino-5-aminoimidazole carboxamide ribotide isomerase: hisA (CCOS191_0325).
(5) N-(5'-Phospho-D-1'-ribulosylformimino)-5-amino-1-(5''-phospho-D-ribosyl)-4-imidazolecarboxamide => D-erythro-1-(Imidazol-4-yl)glycerol 3-phosphate. N-(5'-Phospho-D-1'-ribulosylformimino)-5-amino-1-(5''-phospho-D-ribosyl)-4-imidazolecarboxamide + L-Glutamine <=> D-erythro-1-(Imidazol-4-yl)glycerol 3-phosphate + 1-(5'-Phosphoribosyl)-5-amino-4-imidazolecarboxamide + L-Glutamate (R04558, EC 4.3.2.10). Catalysed by imidazole glycerol-phosphate synthase subunit HisF: hisF (CCOS191_0326); imidazole glycerol-phosphate synthase subunit HisH: hisH (CCOS191_0323).
(6) D-erythro-1-(Imidazol-4-yl)glycerol 3-phosphate => 3-(Imidazol-4-yl)-2-oxopropyl phosphate. D-erythro-1-(Imidazol-4-yl)glycerol 3-phosphate <=> 3-(Imidazol-4-yl)-2-oxopropyl phosphate + H2O (R03457, EC 4.2.1.19). Catalysed by imidazoleglycerol-phosphate dehydratase: hisB (CCOS191_0322).
(7) 3-(Imidazol-4-yl)-2-oxopropyl phosphate <=> L-Histidinol phosphate. L-Histidinol phosphate + 2-Oxoglutarate <=> 3-(Imidazol-4-yl)-2-oxopropyl phosphate + L-Glutamate (R03243, EC 2.6.1.9). Catalysed by histidinol-phosphate aminotransferase: hisC (CCOS191_4320).
(8) L-Histidinol phosphate => L-Histidinol. L-Histidinol phosphate + H2O <=> L-Histidinol + Orthophosphate (R03013, EC 3.1.3.15). Catalysed by histidinol-phosphatase: HISN7 (CCOS191_2407).
(9) L-Histidinol => L-Histidinal. L-Histidinol + NAD+ <=> L-Histidinal + NADH + H+ (R03012, EC 1.1.1.23). Catalysed by histidinol dehydrogenase: hisD (CCOS191_4321).
(10) L-Histidinal => L-Histidine. L-Histidinal + H2O + NAD+ <=> L-Histidine + NADH + H+ (R01163, EC 1.1.1.23). Catalysed by histidinol dehydrogenase: hisD.

## Histidine degradation, histidine => N-formiminoglutamate => glutamate (module M00045, complete in this genome)
(1) L-Histidine => Urocanate. L-Histidine <=> Urocanate + Ammonia (R01168, EC 4.3.1.3). Catalysed by histidine ammonia-lyase: hutH2 (CCOS191_2598), CCOS191_0407, hutH1 (CCOS191_0454).
(2) Urocanate => 4-Imidazolone-5-propanoate. 4-Imidazolone-5-propanoate <=> Urocanate + H2O (R02914, EC 4.2.1.49). Catalysed by urocanate hydratase: hutU (CCOS191_0453).
(3) 4-Imidazolone-5-propanoate => N-Formimino-L-glutamate. 4-Imidazolone-5-propanoate + H2O <=> N-Formimino-L-glutamate (R02288, EC 3.5.2.7). Catalysed by imidazolonepropionase: hutI (CCOS191_0456).
(4) N-Formimino-L-glutamate => N-Formyl-L-glutamate. N-Formimino-L-glutamate + H2O <=> N-Formyl-L-glutamate + Ammonia (R02286, EC 3.5.3.13). Catalysed by formimidoylglutamate deiminase: CCOS191_0450.
(5) N-Formyl-L-glutamate => L-Glutamate. N-Formyl-L-glutamate + H2O <=> Formate + L-Glutamate (R00525, EC 3.5.1.68). Catalysed by N-formylglutamate deformylase: CCOS191_0457.

## Further reactions
- L-Histidine => Histamine. L-Histidine <=> Histamine + CO2 (R01167, EC 4.1.1.22). Catalysed by histidine decarboxylase: hdc (CCOS191_2635).
- N-Methylhistamine => Methylimidazole acetaldehyde. N-Methylhistamine + H2O + Oxygen <=> Methylimidazole acetaldehyde + Ammonia + Hydrogen peroxide (R04674, EC 1.4.3.4). Catalysed by monoamine oxidase: CCOS191_3025, CCOS191_3034, CCOS191_3230, CCOS191_3239, CCOS191_2646, CCOS191_0507.

## Modules complete in this genome
- Histidine biosynthesis, PRPP => histidine (M00026)
- Histidine degradation, histidine => N-formiminoglutamate => glutamate (M00045)
